Starch and sucrose metabolism in an organism or community that the file does not name
Subsystem of bg11-EX_photon_e:127.48-EX_fe2_e:6.61eminus05-EX_fe3_e:6.02eminus05-wt_24h_30Context_Model (extrevaro/e-merlin), a genome-scale metabolic model of an organism or community that the file does not name. It holds 3 reactions and 3 genes.
The model file names no subsystems; reactions are grouped by the subsystem or pathway that their identifiers have in BiGG, VMH, KEGG or MetaCyc, so a group may be only a fragment of its pathway.

1. Alpha glucosidase, EC 3.2.1.20
   H2O + Maltose C12H22O11 → 2 D-Glucose  (cytosol)
   Genes: SGL_RS03010

2. Glucosylglycerol-phosphate synthase, EC 2.4.1.213
   ADPglucose C16H23N5O15P2 + Glycerol 3-phosphate → ADP C10H12N5O10P2 + H+ + 2-(beta-D-Glucosyl)-sn-glycerol 3-phosphate  (cytosol)
   Genes: SGL_RS11085

3. Glucosylglycerol 3-phosphatase, EC 3.1.3.69
   H2O + 2-(beta-D-Glucosyl)-sn-glycerol 3-phosphate → Phosphate + 2-(beta-D-Glucosyl)-sn-glycerol  (cytosol)
   Genes: SGL_RS17630

Genes: SGL_RS03010, SGL_RS11085, SGL_RS17630